Reactions with no subsystem in Chlamydomonas reinhardtii (part 29 of 32)
Subsystem of pso_input (HerbertYao/algal-pcFBA), a genome-scale metabolic model of Chlamydomonas reinhardtii. It holds 10918 reactions and 379 genes.

reaction | equation | compartment | EC | gene rule | PMID
cplxForm_x(1155) | protein_Cre14.g611300.t1.1 → cplx_x(1155) | several | - | - | -
enzymeForm_@Chl_BATHORHODOPSINI_s_chl_cplx_x(1155) | 0.893555 cplx_x(1155) → enzyme_@Chl_BATHORHODOPSINI_s_chl | several | - | - | -
enzymeForm_@Chl_BATHORHODOPSINI_s_chl_rev_cplx_x(1155) | 0.893555 cplx_x(1155) → enzyme_@Chl_BATHORHODOPSINI_s_chl_rev | several | - | - | -
enzymeForm_@Chl_LUMIRHODOPSINI_s_chl_cplx_x(1155) | 0.893555 cplx_x(1155) → enzyme_@Chl_LUMIRHODOPSINI_s_chl | several | - | - | -
enzymeForm_@Chl_LUMIRHODOPSINI_s_chl_rev_cplx_x(1155) | 0.893555 cplx_x(1155) → enzyme_@Chl_LUMIRHODOPSINI_s_chl_rev | several | - | - | -
enzymeForm_@Chl_METARHODOPSINH_s_chl_cplx_x(1155) | 0.893555 cplx_x(1155) → enzyme_@Chl_METARHODOPSINH_s_chl | several | - | - | -
enzymeForm_@Chl_METARHODOPSINH_s_chl_rev_cplx_x(1155) | 0.893555 cplx_x(1155) → enzyme_@Chl_METARHODOPSINH_s_chl_rev | several | - | - | -
enzymeForm_@Chl_RHODOPSINI_s_chl_cplx_x(1155) | 0.893555 cplx_x(1155) → enzyme_@Chl_RHODOPSINI_s_chl | several | - | - | -
enzymeForm_@Chl_RHODOPSINI_s_chl_rev_cplx_x(1155) | 0.893555 cplx_x(1155) → enzyme_@Chl_RHODOPSINI_s_chl_rev | several | - | - | -
enzymeForm_@Chl_RHODOPSINRT_s_chl_cplx_x(1155) | 0.893555 cplx_x(1155) → enzyme_@Chl_RHODOPSINRT_s_chl | several | - | - | -
enzymeForm_@Chl_RHODOPSINRT_s_chl_rev_cplx_x(1155) | 0.893555 cplx_x(1155) → enzyme_@Chl_RHODOPSINRT_s_chl_rev | several | - | - | -
cplxForm_x(1151) | protein_Cre02.g074150.t1.1 → cplx_x(1151) | several | - | - | -
enzymeForm_@Chl_BATHORHODOPSINI_s_chl_cplx_x(1151) | 0.52006 cplx_x(1151) → enzyme_@Chl_BATHORHODOPSINI_s_chl | several | - | - | -
enzymeForm_@Chl_BATHORHODOPSINI_s_chl_rev_cplx_x(1151) | 0.52006 cplx_x(1151) → enzyme_@Chl_BATHORHODOPSINI_s_chl_rev | several | - | - | -
enzymeForm_@Chl_LUMIRHODOPSINI_s_chl_cplx_x(1151) | 0.52006 cplx_x(1151) → enzyme_@Chl_LUMIRHODOPSINI_s_chl | several | - | - | -
enzymeForm_@Chl_LUMIRHODOPSINI_s_chl_rev_cplx_x(1151) | 0.52006 cplx_x(1151) → enzyme_@Chl_LUMIRHODOPSINI_s_chl_rev | several | - | - | -
enzymeForm_@Chl_METARHODOPSINH_s_chl_cplx_x(1151) | 0.52006 cplx_x(1151) → enzyme_@Chl_METARHODOPSINH_s_chl | several | - | - | -
enzymeForm_@Chl_METARHODOPSINH_s_chl_rev_cplx_x(1151) | 0.52006 cplx_x(1151) → enzyme_@Chl_METARHODOPSINH_s_chl_rev | several | - | - | -
enzymeForm_@Chl_RHODOPSINI_s_chl_cplx_x(1151) | 0.52006 cplx_x(1151) → enzyme_@Chl_RHODOPSINI_s_chl | several | - | - | -
enzymeForm_@Chl_RHODOPSINI_s_chl_rev_cplx_x(1151) | 0.52006 cplx_x(1151) → enzyme_@Chl_RHODOPSINI_s_chl_rev | several | - | - | -
enzymeForm_@Chl_RHODOPSINRT_s_chl_cplx_x(1151) | 0.52006 cplx_x(1151) → enzyme_@Chl_RHODOPSINRT_s_chl | several | - | - | -
enzymeForm_@Chl_RHODOPSINRT_s_chl_rev_cplx_x(1151) | 0.52006 cplx_x(1151) → enzyme_@Chl_RHODOPSINRT_s_chl_rev | several | - | - | -
cplxForm_x(1153) | protein_Cre02.g085257.t1.2 → cplx_x(1153) | several | - | - | -
enzymeForm_@Chl_BATHORHODOPSINI_s_chl_cplx_x(1153) | 0.894636 cplx_x(1153) → enzyme_@Chl_BATHORHODOPSINI_s_chl | several | - | - | -
enzymeForm_@Chl_BATHORHODOPSINI_s_chl_rev_cplx_x(1153) | 0.894636 cplx_x(1153) → enzyme_@Chl_BATHORHODOPSINI_s_chl_rev | several | - | - | -
enzymeForm_@Chl_LUMIRHODOPSINI_s_chl_cplx_x(1153) | 0.894636 cplx_x(1153) → enzyme_@Chl_LUMIRHODOPSINI_s_chl | several | - | - | -
enzymeForm_@Chl_LUMIRHODOPSINI_s_chl_rev_cplx_x(1153) | 0.894636 cplx_x(1153) → enzyme_@Chl_LUMIRHODOPSINI_s_chl_rev | several | - | - | -
enzymeForm_@Chl_METARHODOPSINH_s_chl_cplx_x(1153) | 0.894636 cplx_x(1153) → enzyme_@Chl_METARHODOPSINH_s_chl | several | - | - | -
enzymeForm_@Chl_METARHODOPSINH_s_chl_rev_cplx_x(1153) | 0.894636 cplx_x(1153) → enzyme_@Chl_METARHODOPSINH_s_chl_rev | several | - | - | -
enzymeForm_@Chl_RHODOPSINI_s_chl_cplx_x(1153) | 0.894636 cplx_x(1153) → enzyme_@Chl_RHODOPSINI_s_chl | several | - | - | -
enzymeForm_@Chl_RHODOPSINI_s_chl_rev_cplx_x(1153) | 0.894636 cplx_x(1153) → enzyme_@Chl_RHODOPSINI_s_chl_rev | several | - | - | -
enzymeForm_@Chl_RHODOPSINRT_s_chl_cplx_x(1153) | 0.894636 cplx_x(1153) → enzyme_@Chl_RHODOPSINRT_s_chl | several | - | - | -
enzymeForm_@Chl_RHODOPSINRT_s_chl_rev_cplx_x(1153) | 0.894636 cplx_x(1153) → enzyme_@Chl_RHODOPSINRT_s_chl_rev | several | - | - | -
cplxForm_x(1154) | protein_Cre11.g467678.t1.1 → cplx_x(1154) | several | - | - | -
enzymeForm_@Chl_BATHORHODOPSINI_s_chl_cplx_x(1154) | 0.363631 cplx_x(1154) → enzyme_@Chl_BATHORHODOPSINI_s_chl | several | - | - | -
enzymeForm_@Chl_BATHORHODOPSINI_s_chl_rev_cplx_x(1154) | 0.363631 cplx_x(1154) → enzyme_@Chl_BATHORHODOPSINI_s_chl_rev | several | - | - | -
enzymeForm_@Chl_LUMIRHODOPSINI_s_chl_cplx_x(1154) | 0.363631 cplx_x(1154) → enzyme_@Chl_LUMIRHODOPSINI_s_chl | several | - | - | -
enzymeForm_@Chl_LUMIRHODOPSINI_s_chl_rev_cplx_x(1154) | 0.363631 cplx_x(1154) → enzyme_@Chl_LUMIRHODOPSINI_s_chl_rev | several | - | - | -
enzymeForm_@Chl_METARHODOPSINH_s_chl_cplx_x(1154) | 0.363631 cplx_x(1154) → enzyme_@Chl_METARHODOPSINH_s_chl | several | - | - | -
enzymeForm_@Chl_METARHODOPSINH_s_chl_rev_cplx_x(1154) | 0.363631 cplx_x(1154) → enzyme_@Chl_METARHODOPSINH_s_chl_rev | several | - | - | -
enzymeForm_@Chl_RHODOPSINI_s_chl_cplx_x(1154) | 0.363631 cplx_x(1154) → enzyme_@Chl_RHODOPSINI_s_chl | several | - | - | -
enzymeForm_@Chl_RHODOPSINI_s_chl_rev_cplx_x(1154) | 0.363631 cplx_x(1154) → enzyme_@Chl_RHODOPSINI_s_chl_rev | several | - | - | -
enzymeForm_@Chl_RHODOPSINRT_s_chl_cplx_x(1154) | 0.363631 cplx_x(1154) → enzyme_@Chl_RHODOPSINRT_s_chl | several | - | - | -
enzymeForm_@Chl_RHODOPSINRT_s_chl_rev_cplx_x(1154) | 0.363631 cplx_x(1154) → enzyme_@Chl_RHODOPSINRT_s_chl_rev | several | - | - | -
cplxForm_x(214) | protein_Cre09.g407200.t1.2 → cplx_x(214) | several | - | - | -
enzymeForm_@Chl_RETINOLSAT_s_chl_cplx_x(214) | 0.991316 cplx_x(214) → enzyme_@Chl_RETINOLSAT_s_chl | several | - | - | -
enzymeForm_@Chl_RETINOLSAT_s_chl_rev_cplx_x(214) | 0.991316 cplx_x(214) → enzyme_@Chl_RETINOLSAT_s_chl_rev | several | - | - | -
cplxForm_x(216) | protein_Cre16.g651923.t1.2 → cplx_x(216) | several | - | - | -
enzymeForm_@Chl_RETINOLSAT_s_chl_cplx_x(216) | 0.996287 cplx_x(216) → enzyme_@Chl_RETINOLSAT_s_chl | several | - | - | -
enzymeForm_@Chl_RETINOLSAT_s_chl_rev_cplx_x(216) | 0.996287 cplx_x(216) → enzyme_@Chl_RETINOLSAT_s_chl_rev | several | - | - | -
cplxForm_x(204) | protein_Cre04.g215050.t1.2 → cplx_x(204) | several | - | - | -
enzymeForm_@Chl_R07851_h_chl_cplx_x(204) | 1.70885 cplx_x(204) → enzyme_@Chl_R07851_h_chl | several | - | - | -
enzymeForm_@Chl_R07851_h_chl_rev_cplx_x(204) | 1.70885 cplx_x(204) → enzyme_@Chl_R07851_h_chl_rev | several | - | - | -
cplxForm_x(848)x(850)x(849)x(851)x(857)x(207) | 2 protein_Cre14.g626700.t1.2 + 2 protein_ChreCp001 + 2 protein_ChreCp002 + 2 protein_ChreCp008 + 2 protein_ChreCp045 + 2 protein_Cre16.g650100.t1.2 → cplx_x(848)x(850)x(849)x(851)x(857)x(207) | several | - | - | -
enzymeForm_CEF_chl_cplx_x(848)x(850)x(849)x(851)x(857)x(207) | 0.408464 cplx_x(848)x(850)x(849)x(851)x(857)x(207) → enzyme_CEF_chl | several | - | - | -
enzymeForm_CEF_chl_rev_cplx_x(848)x(850)x(849)x(851)x(857)x(207) | 0.408464 cplx_x(848)x(850)x(849)x(851)x(857)x(207) → enzyme_CEF_chl_rev | several | - | - | -
enzymeForm_ACOADAGAT18111Z1819Z180_cplx_x(380) | 1.38587 cplx_x(380) → enzyme_ACOADAGAT18111Z1819Z180 | several | - | - | -
enzymeForm_ACOADAGAT18111Z1819Z180_rev_cplx_x(380) | 1.38587 cplx_x(380) → enzyme_ACOADAGAT18111Z1819Z180_rev | several | - | - | -
enzymeForm_ACOADAGAT18111Z1819Z180_cplx_x(385) | 1.5791 cplx_x(385) → enzyme_ACOADAGAT18111Z1819Z180 | several | - | - | -
enzymeForm_ACOADAGAT18111Z1819Z180_rev_cplx_x(385) | 1.5791 cplx_x(385) → enzyme_ACOADAGAT18111Z1819Z180_rev | several | - | - | -
enzymeForm_ACOADAGAT18111Z1819Z180_cplx_x(382) | 1.59491 cplx_x(382) → enzyme_ACOADAGAT18111Z1819Z180 | several | - | - | -
enzymeForm_ACOADAGAT18111Z1819Z180_rev_cplx_x(382) | 1.59491 cplx_x(382) → enzyme_ACOADAGAT18111Z1819Z180_rev | several | - | - | -
enzymeForm_ACOADAGAT18111Z1819Z180_cplx_x(384) | 1.56388 cplx_x(384) → enzyme_ACOADAGAT18111Z1819Z180 | several | - | - | -
enzymeForm_ACOADAGAT18111Z1819Z180_rev_cplx_x(384) | 1.56388 cplx_x(384) → enzyme_ACOADAGAT18111Z1819Z180_rev | several | - | - | -
enzymeForm_ACOADAGAT18111Z1819Z180_cplx_x(383) | 1.48851 cplx_x(383) → enzyme_ACOADAGAT18111Z1819Z180 | several | - | - | -
enzymeForm_ACOADAGAT18111Z1819Z180_rev_cplx_x(383) | 1.48851 cplx_x(383) → enzyme_ACOADAGAT18111Z1819Z180_rev | several | - | - | -
enzymeForm_ACOADAGAT18111Z1819Z180_cplx_x(381) | 0.91531 cplx_x(381) → enzyme_ACOADAGAT18111Z1819Z180 | several | - | - | -
enzymeForm_ACOADAGAT18111Z1819Z180_rev_cplx_x(381) | 0.91531 cplx_x(381) → enzyme_ACOADAGAT18111Z1819Z180_rev | several | - | - | -
enzymeForm_ACOADAGAT18111Z1819Z18111Z_cplx_x(380) | 1.38587 cplx_x(380) → enzyme_ACOADAGAT18111Z1819Z18111Z | several | - | - | -
enzymeForm_ACOADAGAT18111Z1819Z18111Z_rev_cplx_x(380) | 1.38587 cplx_x(380) → enzyme_ACOADAGAT18111Z1819Z18111Z_rev | several | - | - | -
enzymeForm_ACOADAGAT18111Z1819Z18111Z_cplx_x(385) | 1.5791 cplx_x(385) → enzyme_ACOADAGAT18111Z1819Z18111Z | several | - | - | -
enzymeForm_ACOADAGAT18111Z1819Z18111Z_rev_cplx_x(385) | 1.5791 cplx_x(385) → enzyme_ACOADAGAT18111Z1819Z18111Z_rev | several | - | - | -
enzymeForm_ACOADAGAT18111Z1819Z18111Z_cplx_x(382) | 1.59491 cplx_x(382) → enzyme_ACOADAGAT18111Z1819Z18111Z | several | - | - | -
enzymeForm_ACOADAGAT18111Z1819Z18111Z_rev_cplx_x(382) | 1.59491 cplx_x(382) → enzyme_ACOADAGAT18111Z1819Z18111Z_rev | several | - | - | -
enzymeForm_ACOADAGAT18111Z1819Z18111Z_cplx_x(384) | 1.56388 cplx_x(384) → enzyme_ACOADAGAT18111Z1819Z18111Z | several | - | - | -
enzymeForm_ACOADAGAT18111Z1819Z18111Z_rev_cplx_x(384) | 1.56388 cplx_x(384) → enzyme_ACOADAGAT18111Z1819Z18111Z_rev | several | - | - | -
enzymeForm_ACOADAGAT18111Z1819Z18111Z_cplx_x(383) | 1.48851 cplx_x(383) → enzyme_ACOADAGAT18111Z1819Z18111Z | several | - | - | -
enzymeForm_ACOADAGAT18111Z1819Z18111Z_rev_cplx_x(383) | 1.48851 cplx_x(383) → enzyme_ACOADAGAT18111Z1819Z18111Z_rev | several | - | - | -
enzymeForm_ACOADAGAT18111Z1819Z18111Z_cplx_x(381) | 0.91531 cplx_x(381) → enzyme_ACOADAGAT18111Z1819Z18111Z | several | - | - | -
enzymeForm_ACOADAGAT18111Z1819Z18111Z_rev_cplx_x(381) | 0.91531 cplx_x(381) → enzyme_ACOADAGAT18111Z1819Z18111Z_rev | several | - | - | -
enzymeForm_ACOADAGAT18111Z1819Z1819Z_cplx_x(380) | 1.38587 cplx_x(380) → enzyme_ACOADAGAT18111Z1819Z1819Z | several | - | - | -
enzymeForm_ACOADAGAT18111Z1819Z1819Z_rev_cplx_x(380) | 1.38587 cplx_x(380) → enzyme_ACOADAGAT18111Z1819Z1819Z_rev | several | - | - | -
enzymeForm_ACOADAGAT18111Z1819Z1819Z_cplx_x(385) | 1.5791 cplx_x(385) → enzyme_ACOADAGAT18111Z1819Z1819Z | several | - | - | -
enzymeForm_ACOADAGAT18111Z1819Z1819Z_rev_cplx_x(385) | 1.5791 cplx_x(385) → enzyme_ACOADAGAT18111Z1819Z1819Z_rev | several | - | - | -
enzymeForm_ACOADAGAT18111Z1819Z1819Z_cplx_x(382) | 1.59491 cplx_x(382) → enzyme_ACOADAGAT18111Z1819Z1819Z | several | - | - | -
enzymeForm_ACOADAGAT18111Z1819Z1819Z_rev_cplx_x(382) | 1.59491 cplx_x(382) → enzyme_ACOADAGAT18111Z1819Z1819Z_rev | several | - | - | -
enzymeForm_ACOADAGAT18111Z1819Z1819Z_cplx_x(384) | 1.56388 cplx_x(384) → enzyme_ACOADAGAT18111Z1819Z1819Z | several | - | - | -
enzymeForm_ACOADAGAT18111Z1819Z1819Z_rev_cplx_x(384) | 1.56388 cplx_x(384) → enzyme_ACOADAGAT18111Z1819Z1819Z_rev | several | - | - | -
enzymeForm_ACOADAGAT18111Z1819Z1819Z_cplx_x(383) | 1.48851 cplx_x(383) → enzyme_ACOADAGAT18111Z1819Z1819Z | several | - | - | -
enzymeForm_ACOADAGAT18111Z1819Z1819Z_rev_cplx_x(383) | 1.48851 cplx_x(383) → enzyme_ACOADAGAT18111Z1819Z1819Z_rev | several | - | - | -
enzymeForm_ACOADAGAT18111Z1819Z1819Z_cplx_x(381) | 0.91531 cplx_x(381) → enzyme_ACOADAGAT18111Z1819Z1819Z | several | - | - | -
enzymeForm_ACOADAGAT18111Z1819Z1819Z_rev_cplx_x(381) | 0.91531 cplx_x(381) → enzyme_ACOADAGAT18111Z1819Z1819Z_rev | several | - | - | -
enzymeForm_ACOADAGAT18111Z1819Z1835Z9Z12Z_cplx_x(380) | 1.38587 cplx_x(380) → enzyme_ACOADAGAT18111Z1819Z1835Z9Z12Z | several | - | - | -
enzymeForm_ACOADAGAT18111Z1819Z1835Z9Z12Z_rev_cplx_x(380) | 1.38587 cplx_x(380) → enzyme_ACOADAGAT18111Z1819Z1835Z9Z12Z_rev | several | - | - | -
enzymeForm_ACOADAGAT18111Z1819Z1835Z9Z12Z_cplx_x(385) | 1.5791 cplx_x(385) → enzyme_ACOADAGAT18111Z1819Z1835Z9Z12Z | several | - | - | -
enzymeForm_ACOADAGAT18111Z1819Z1835Z9Z12Z_rev_cplx_x(385) | 1.5791 cplx_x(385) → enzyme_ACOADAGAT18111Z1819Z1835Z9Z12Z_rev | several | - | - | -
enzymeForm_ACOADAGAT18111Z1819Z1835Z9Z12Z_cplx_x(382) | 1.59491 cplx_x(382) → enzyme_ACOADAGAT18111Z1819Z1835Z9Z12Z | several | - | - | -
enzymeForm_ACOADAGAT18111Z1819Z1835Z9Z12Z_rev_cplx_x(382) | 1.59491 cplx_x(382) → enzyme_ACOADAGAT18111Z1819Z1835Z9Z12Z_rev | several | - | - | -
enzymeForm_ACOADAGAT18111Z1819Z1835Z9Z12Z_cplx_x(384) | 1.56388 cplx_x(384) → enzyme_ACOADAGAT18111Z1819Z1835Z9Z12Z | several | - | - | -
enzymeForm_ACOADAGAT18111Z1819Z1835Z9Z12Z_rev_cplx_x(384) | 1.56388 cplx_x(384) → enzyme_ACOADAGAT18111Z1819Z1835Z9Z12Z_rev | several | - | - | -
enzymeForm_ACOADAGAT18111Z1819Z1835Z9Z12Z_cplx_x(383) | 1.48851 cplx_x(383) → enzyme_ACOADAGAT18111Z1819Z1835Z9Z12Z | several | - | - | -
enzymeForm_ACOADAGAT18111Z1819Z1835Z9Z12Z_rev_cplx_x(383) | 1.48851 cplx_x(383) → enzyme_ACOADAGAT18111Z1819Z1835Z9Z12Z_rev | several | - | - | -
enzymeForm_ACOADAGAT18111Z1819Z1835Z9Z12Z_cplx_x(381) | 0.91531 cplx_x(381) → enzyme_ACOADAGAT18111Z1819Z1835Z9Z12Z | several | - | - | -
enzymeForm_ACOADAGAT18111Z1819Z1835Z9Z12Z_rev_cplx_x(381) | 0.91531 cplx_x(381) → enzyme_ACOADAGAT18111Z1819Z1835Z9Z12Z_rev | several | - | - | -
enzymeForm_ACOADAGAT18111Z1819Z1845Z9Z12Z15Z_cplx_x(380) | 1.38587 cplx_x(380) → enzyme_ACOADAGAT18111Z1819Z1845Z9Z12Z15Z | several | - | - | -
enzymeForm_ACOADAGAT18111Z1819Z1845Z9Z12Z15Z_rev_cplx_x(380) | 1.38587 cplx_x(380) → enzyme_ACOADAGAT18111Z1819Z1845Z9Z12Z15Z_rev | several | - | - | -
enzymeForm_ACOADAGAT18111Z1819Z1845Z9Z12Z15Z_cplx_x(385) | 1.5791 cplx_x(385) → enzyme_ACOADAGAT18111Z1819Z1845Z9Z12Z15Z | several | - | - | -
enzymeForm_ACOADAGAT18111Z1819Z1845Z9Z12Z15Z_rev_cplx_x(385) | 1.5791 cplx_x(385) → enzyme_ACOADAGAT18111Z1819Z1845Z9Z12Z15Z_rev | several | - | - | -
enzymeForm_ACOADAGAT18111Z1819Z1845Z9Z12Z15Z_cplx_x(382) | 1.59491 cplx_x(382) → enzyme_ACOADAGAT18111Z1819Z1845Z9Z12Z15Z | several | - | - | -
enzymeForm_ACOADAGAT18111Z1819Z1845Z9Z12Z15Z_rev_cplx_x(382) | 1.59491 cplx_x(382) → enzyme_ACOADAGAT18111Z1819Z1845Z9Z12Z15Z_rev | several | - | - | -
enzymeForm_ACOADAGAT18111Z1819Z1845Z9Z12Z15Z_cplx_x(384) | 1.56388 cplx_x(384) → enzyme_ACOADAGAT18111Z1819Z1845Z9Z12Z15Z | several | - | - | -
enzymeForm_ACOADAGAT18111Z1819Z1845Z9Z12Z15Z_rev_cplx_x(384) | 1.56388 cplx_x(384) → enzyme_ACOADAGAT18111Z1819Z1845Z9Z12Z15Z_rev | several | - | - | -
enzymeForm_ACOADAGAT18111Z1819Z1845Z9Z12Z15Z_cplx_x(383) | 1.48851 cplx_x(383) → enzyme_ACOADAGAT18111Z1819Z1845Z9Z12Z15Z | several | - | - | -
enzymeForm_ACOADAGAT18111Z1819Z1845Z9Z12Z15Z_rev_cplx_x(383) | 1.48851 cplx_x(383) → enzyme_ACOADAGAT18111Z1819Z1845Z9Z12Z15Z_rev | several | - | - | -
enzymeForm_ACOADAGAT18111Z1819Z1845Z9Z12Z15Z_cplx_x(381) | 0.91531 cplx_x(381) → enzyme_ACOADAGAT18111Z1819Z1845Z9Z12Z15Z | several | - | - | -
enzymeForm_ACOADAGAT18111Z1819Z1845Z9Z12Z15Z_rev_cplx_x(381) | 0.91531 cplx_x(381) → enzyme_ACOADAGAT18111Z1819Z1845Z9Z12Z15Z_rev | several | - | - | -
enzymeForm_ACOADAGAT1819Z18111Z160_cplx_x(380) | 1.38587 cplx_x(380) → enzyme_ACOADAGAT1819Z18111Z160 | several | - | - | -
enzymeForm_ACOADAGAT1819Z18111Z160_rev_cplx_x(380) | 1.38587 cplx_x(380) → enzyme_ACOADAGAT1819Z18111Z160_rev | several | - | - | -
enzymeForm_ACOADAGAT1819Z18111Z160_cplx_x(385) | 1.5791 cplx_x(385) → enzyme_ACOADAGAT1819Z18111Z160 | several | - | - | -
enzymeForm_ACOADAGAT1819Z18111Z160_rev_cplx_x(385) | 1.5791 cplx_x(385) → enzyme_ACOADAGAT1819Z18111Z160_rev | several | - | - | -
enzymeForm_ACOADAGAT1819Z18111Z160_cplx_x(382) | 1.59491 cplx_x(382) → enzyme_ACOADAGAT1819Z18111Z160 | several | - | - | -
enzymeForm_ACOADAGAT1819Z18111Z160_rev_cplx_x(382) | 1.59491 cplx_x(382) → enzyme_ACOADAGAT1819Z18111Z160_rev | several | - | - | -
enzymeForm_ACOADAGAT1819Z18111Z160_cplx_x(384) | 1.56388 cplx_x(384) → enzyme_ACOADAGAT1819Z18111Z160 | several | - | - | -
enzymeForm_ACOADAGAT1819Z18111Z160_rev_cplx_x(384) | 1.56388 cplx_x(384) → enzyme_ACOADAGAT1819Z18111Z160_rev | several | - | - | -
enzymeForm_ACOADAGAT1819Z18111Z160_cplx_x(383) | 1.48851 cplx_x(383) → enzyme_ACOADAGAT1819Z18111Z160 | several | - | - | -
enzymeForm_ACOADAGAT1819Z18111Z160_rev_cplx_x(383) | 1.48851 cplx_x(383) → enzyme_ACOADAGAT1819Z18111Z160_rev | several | - | - | -
enzymeForm_ACOADAGAT1819Z18111Z160_cplx_x(381) | 0.91531 cplx_x(381) → enzyme_ACOADAGAT1819Z18111Z160 | several | - | - | -
enzymeForm_ACOADAGAT1819Z18111Z160_rev_cplx_x(381) | 0.91531 cplx_x(381) → enzyme_ACOADAGAT1819Z18111Z160_rev | several | - | - | -
enzymeForm_ACOADAGAT1819Z18111Z180_cplx_x(380) | 1.38587 cplx_x(380) → enzyme_ACOADAGAT1819Z18111Z180 | several | - | - | -
enzymeForm_ACOADAGAT1819Z18111Z180_rev_cplx_x(380) | 1.38587 cplx_x(380) → enzyme_ACOADAGAT1819Z18111Z180_rev | several | - | - | -
enzymeForm_ACOADAGAT1819Z18111Z180_cplx_x(385) | 1.5791 cplx_x(385) → enzyme_ACOADAGAT1819Z18111Z180 | several | - | - | -
enzymeForm_ACOADAGAT1819Z18111Z180_rev_cplx_x(385) | 1.5791 cplx_x(385) → enzyme_ACOADAGAT1819Z18111Z180_rev | several | - | - | -
enzymeForm_ACOADAGAT1819Z18111Z180_cplx_x(382) | 1.59491 cplx_x(382) → enzyme_ACOADAGAT1819Z18111Z180 | several | - | - | -
enzymeForm_ACOADAGAT1819Z18111Z180_rev_cplx_x(382) | 1.59491 cplx_x(382) → enzyme_ACOADAGAT1819Z18111Z180_rev | several | - | - | -
enzymeForm_ACOADAGAT1819Z18111Z180_cplx_x(384) | 1.56388 cplx_x(384) → enzyme_ACOADAGAT1819Z18111Z180 | several | - | - | -
enzymeForm_ACOADAGAT1819Z18111Z180_rev_cplx_x(384) | 1.56388 cplx_x(384) → enzyme_ACOADAGAT1819Z18111Z180_rev | several | - | - | -
enzymeForm_ACOADAGAT1819Z18111Z180_cplx_x(383) | 1.48851 cplx_x(383) → enzyme_ACOADAGAT1819Z18111Z180 | several | - | - | -
enzymeForm_ACOADAGAT1819Z18111Z180_rev_cplx_x(383) | 1.48851 cplx_x(383) → enzyme_ACOADAGAT1819Z18111Z180_rev | several | - | - | -
enzymeForm_ACOADAGAT1819Z18111Z180_cplx_x(381) | 0.91531 cplx_x(381) → enzyme_ACOADAGAT1819Z18111Z180 | several | - | - | -
enzymeForm_ACOADAGAT1819Z18111Z180_rev_cplx_x(381) | 0.91531 cplx_x(381) → enzyme_ACOADAGAT1819Z18111Z180_rev | several | - | - | -
enzymeForm_ACOADAGAT1819Z18111Z18111Z_cplx_x(380) | 1.38587 cplx_x(380) → enzyme_ACOADAGAT1819Z18111Z18111Z | several | - | - | -
enzymeForm_ACOADAGAT1819Z18111Z18111Z_rev_cplx_x(380) | 1.38587 cplx_x(380) → enzyme_ACOADAGAT1819Z18111Z18111Z_rev | several | - | - | -
enzymeForm_ACOADAGAT1819Z18111Z18111Z_cplx_x(385) | 1.5791 cplx_x(385) → enzyme_ACOADAGAT1819Z18111Z18111Z | several | - | - | -
enzymeForm_ACOADAGAT1819Z18111Z18111Z_rev_cplx_x(385) | 1.5791 cplx_x(385) → enzyme_ACOADAGAT1819Z18111Z18111Z_rev | several | - | - | -
enzymeForm_ACOADAGAT1819Z18111Z18111Z_cplx_x(382) | 1.59491 cplx_x(382) → enzyme_ACOADAGAT1819Z18111Z18111Z | several | - | - | -
enzymeForm_ACOADAGAT1819Z18111Z18111Z_rev_cplx_x(382) | 1.59491 cplx_x(382) → enzyme_ACOADAGAT1819Z18111Z18111Z_rev | several | - | - | -
enzymeForm_ACOADAGAT1819Z18111Z18111Z_cplx_x(384) | 1.56388 cplx_x(384) → enzyme_ACOADAGAT1819Z18111Z18111Z | several | - | - | -
enzymeForm_ACOADAGAT1819Z18111Z18111Z_rev_cplx_x(384) | 1.56388 cplx_x(384) → enzyme_ACOADAGAT1819Z18111Z18111Z_rev | several | - | - | -
enzymeForm_ACOADAGAT1819Z18111Z18111Z_cplx_x(383) | 1.48851 cplx_x(383) → enzyme_ACOADAGAT1819Z18111Z18111Z | several | - | - | -
enzymeForm_ACOADAGAT1819Z18111Z18111Z_rev_cplx_x(383) | 1.48851 cplx_x(383) → enzyme_ACOADAGAT1819Z18111Z18111Z_rev | several | - | - | -
enzymeForm_ACOADAGAT1819Z18111Z18111Z_cplx_x(381) | 0.91531 cplx_x(381) → enzyme_ACOADAGAT1819Z18111Z18111Z | several | - | - | -
enzymeForm_ACOADAGAT1819Z18111Z18111Z_rev_cplx_x(381) | 0.91531 cplx_x(381) → enzyme_ACOADAGAT1819Z18111Z18111Z_rev | several | - | - | -
enzymeForm_ACOADAGAT1819Z18111Z1819Z_cplx_x(380) | 1.38587 cplx_x(380) → enzyme_ACOADAGAT1819Z18111Z1819Z | several | - | - | -
enzymeForm_ACOADAGAT1819Z18111Z1819Z_rev_cplx_x(380) | 1.38587 cplx_x(380) → enzyme_ACOADAGAT1819Z18111Z1819Z_rev | several | - | - | -
enzymeForm_ACOADAGAT1819Z18111Z1819Z_cplx_x(385) | 1.5791 cplx_x(385) → enzyme_ACOADAGAT1819Z18111Z1819Z | several | - | - | -
enzymeForm_ACOADAGAT1819Z18111Z1819Z_rev_cplx_x(385) | 1.5791 cplx_x(385) → enzyme_ACOADAGAT1819Z18111Z1819Z_rev | several | - | - | -
enzymeForm_ACOADAGAT1819Z18111Z1819Z_cplx_x(382) | 1.59491 cplx_x(382) → enzyme_ACOADAGAT1819Z18111Z1819Z | several | - | - | -
enzymeForm_ACOADAGAT1819Z18111Z1819Z_rev_cplx_x(382) | 1.59491 cplx_x(382) → enzyme_ACOADAGAT1819Z18111Z1819Z_rev | several | - | - | -
enzymeForm_ACOADAGAT1819Z18111Z1819Z_cplx_x(384) | 1.56388 cplx_x(384) → enzyme_ACOADAGAT1819Z18111Z1819Z | several | - | - | -
enzymeForm_ACOADAGAT1819Z18111Z1819Z_rev_cplx_x(384) | 1.56388 cplx_x(384) → enzyme_ACOADAGAT1819Z18111Z1819Z_rev | several | - | - | -
enzymeForm_ACOADAGAT1819Z18111Z1819Z_cplx_x(383) | 1.48851 cplx_x(383) → enzyme_ACOADAGAT1819Z18111Z1819Z | several | - | - | -
enzymeForm_ACOADAGAT1819Z18111Z1819Z_rev_cplx_x(383) | 1.48851 cplx_x(383) → enzyme_ACOADAGAT1819Z18111Z1819Z_rev | several | - | - | -
enzymeForm_ACOADAGAT1819Z18111Z1819Z_cplx_x(381) | 0.91531 cplx_x(381) → enzyme_ACOADAGAT1819Z18111Z1819Z | several | - | - | -
enzymeForm_ACOADAGAT1819Z18111Z1819Z_rev_cplx_x(381) | 0.91531 cplx_x(381) → enzyme_ACOADAGAT1819Z18111Z1819Z_rev | several | - | - | -
enzymeForm_ACOADAGAT1819Z18111Z1835Z9Z12Z_cplx_x(380) | 1.38587 cplx_x(380) → enzyme_ACOADAGAT1819Z18111Z1835Z9Z12Z | several | - | - | -
enzymeForm_ACOADAGAT1819Z18111Z1835Z9Z12Z_rev_cplx_x(380) | 1.38587 cplx_x(380) → enzyme_ACOADAGAT1819Z18111Z1835Z9Z12Z_rev | several | - | - | -
enzymeForm_ACOADAGAT1819Z18111Z1835Z9Z12Z_cplx_x(385) | 1.5791 cplx_x(385) → enzyme_ACOADAGAT1819Z18111Z1835Z9Z12Z | several | - | - | -
enzymeForm_ACOADAGAT1819Z18111Z1835Z9Z12Z_rev_cplx_x(385) | 1.5791 cplx_x(385) → enzyme_ACOADAGAT1819Z18111Z1835Z9Z12Z_rev | several | - | - | -
enzymeForm_ACOADAGAT1819Z18111Z1835Z9Z12Z_cplx_x(382) | 1.59491 cplx_x(382) → enzyme_ACOADAGAT1819Z18111Z1835Z9Z12Z | several | - | - | -
enzymeForm_ACOADAGAT1819Z18111Z1835Z9Z12Z_rev_cplx_x(382) | 1.59491 cplx_x(382) → enzyme_ACOADAGAT1819Z18111Z1835Z9Z12Z_rev | several | - | - | -
enzymeForm_ACOADAGAT1819Z18111Z1835Z9Z12Z_cplx_x(384) | 1.56388 cplx_x(384) → enzyme_ACOADAGAT1819Z18111Z1835Z9Z12Z | several | - | - | -
enzymeForm_ACOADAGAT1819Z18111Z1835Z9Z12Z_rev_cplx_x(384) | 1.56388 cplx_x(384) → enzyme_ACOADAGAT1819Z18111Z1835Z9Z12Z_rev | several | - | - | -
enzymeForm_ACOADAGAT1819Z18111Z1835Z9Z12Z_cplx_x(383) | 1.48851 cplx_x(383) → enzyme_ACOADAGAT1819Z18111Z1835Z9Z12Z | several | - | - | -
enzymeForm_ACOADAGAT1819Z18111Z1835Z9Z12Z_rev_cplx_x(383) | 1.48851 cplx_x(383) → enzyme_ACOADAGAT1819Z18111Z1835Z9Z12Z_rev | several | - | - | -
enzymeForm_ACOADAGAT1819Z18111Z1835Z9Z12Z_cplx_x(381) | 0.91531 cplx_x(381) → enzyme_ACOADAGAT1819Z18111Z1835Z9Z12Z | several | - | - | -
enzymeForm_ACOADAGAT1819Z18111Z1835Z9Z12Z_rev_cplx_x(381) | 0.91531 cplx_x(381) → enzyme_ACOADAGAT1819Z18111Z1835Z9Z12Z_rev | several | - | - | -
enzymeForm_ACOADAGAT1819Z18111Z1845Z9Z12Z15Z_cplx_x(380) | 1.38587 cplx_x(380) → enzyme_ACOADAGAT1819Z18111Z1845Z9Z12Z15Z | several | - | - | -
enzymeForm_ACOADAGAT1819Z18111Z1845Z9Z12Z15Z_rev_cplx_x(380) | 1.38587 cplx_x(380) → enzyme_ACOADAGAT1819Z18111Z1845Z9Z12Z15Z_rev | several | - | - | -
enzymeForm_ACOADAGAT1819Z18111Z1845Z9Z12Z15Z_cplx_x(385) | 1.5791 cplx_x(385) → enzyme_ACOADAGAT1819Z18111Z1845Z9Z12Z15Z | several | - | - | -
enzymeForm_ACOADAGAT1819Z18111Z1845Z9Z12Z15Z_rev_cplx_x(385) | 1.5791 cplx_x(385) → enzyme_ACOADAGAT1819Z18111Z1845Z9Z12Z15Z_rev | several | - | - | -
enzymeForm_ACOADAGAT1819Z18111Z1845Z9Z12Z15Z_cplx_x(382) | 1.59491 cplx_x(382) → enzyme_ACOADAGAT1819Z18111Z1845Z9Z12Z15Z | several | - | - | -
enzymeForm_ACOADAGAT1819Z18111Z1845Z9Z12Z15Z_rev_cplx_x(382) | 1.59491 cplx_x(382) → enzyme_ACOADAGAT1819Z18111Z1845Z9Z12Z15Z_rev | several | - | - | -
enzymeForm_ACOADAGAT1819Z18111Z1845Z9Z12Z15Z_cplx_x(384) | 1.56388 cplx_x(384) → enzyme_ACOADAGAT1819Z18111Z1845Z9Z12Z15Z | several | - | - | -
enzymeForm_ACOADAGAT1819Z18111Z1845Z9Z12Z15Z_rev_cplx_x(384) | 1.56388 cplx_x(384) → enzyme_ACOADAGAT1819Z18111Z1845Z9Z12Z15Z_rev | several | - | - | -
enzymeForm_ACOADAGAT1819Z18111Z1845Z9Z12Z15Z_cplx_x(383) | 1.48851 cplx_x(383) → enzyme_ACOADAGAT1819Z18111Z1845Z9Z12Z15Z | several | - | - | -
enzymeForm_ACOADAGAT1819Z18111Z1845Z9Z12Z15Z_rev_cplx_x(383) | 1.48851 cplx_x(383) → enzyme_ACOADAGAT1819Z18111Z1845Z9Z12Z15Z_rev | several | - | - | -
enzymeForm_ACOADAGAT1819Z18111Z1845Z9Z12Z15Z_cplx_x(381) | 0.91531 cplx_x(381) → enzyme_ACOADAGAT1819Z18111Z1845Z9Z12Z15Z | several | - | - | -
enzymeForm_ACOADAGAT1819Z18111Z1845Z9Z12Z15Z_rev_cplx_x(381) | 0.91531 cplx_x(381) → enzyme_ACOADAGAT1819Z18111Z1845Z9Z12Z15Z_rev | several | - | - | -
enzymeForm_ACOADAGAT1819Z1819Z160_cplx_x(380) | 1.38587 cplx_x(380) → enzyme_ACOADAGAT1819Z1819Z160 | several | - | - | -
enzymeForm_ACOADAGAT1819Z1819Z160_rev_cplx_x(380) | 1.38587 cplx_x(380) → enzyme_ACOADAGAT1819Z1819Z160_rev | several | - | - | -
enzymeForm_ACOADAGAT1819Z1819Z160_cplx_x(385) | 1.5791 cplx_x(385) → enzyme_ACOADAGAT1819Z1819Z160 | several | - | - | -
enzymeForm_ACOADAGAT1819Z1819Z160_rev_cplx_x(385) | 1.5791 cplx_x(385) → enzyme_ACOADAGAT1819Z1819Z160_rev | several | - | - | -
enzymeForm_ACOADAGAT1819Z1819Z160_cplx_x(382) | 1.59491 cplx_x(382) → enzyme_ACOADAGAT1819Z1819Z160 | several | - | - | -
enzymeForm_ACOADAGAT1819Z1819Z160_rev_cplx_x(382) | 1.59491 cplx_x(382) → enzyme_ACOADAGAT1819Z1819Z160_rev | several | - | - | -
enzymeForm_ACOADAGAT1819Z1819Z160_cplx_x(384) | 1.56388 cplx_x(384) → enzyme_ACOADAGAT1819Z1819Z160 | several | - | - | -
enzymeForm_ACOADAGAT1819Z1819Z160_rev_cplx_x(384) | 1.56388 cplx_x(384) → enzyme_ACOADAGAT1819Z1819Z160_rev | several | - | - | -
enzymeForm_ACOADAGAT1819Z1819Z160_cplx_x(383) | 1.48851 cplx_x(383) → enzyme_ACOADAGAT1819Z1819Z160 | several | - | - | -
enzymeForm_ACOADAGAT1819Z1819Z160_rev_cplx_x(383) | 1.48851 cplx_x(383) → enzyme_ACOADAGAT1819Z1819Z160_rev | several | - | - | -
enzymeForm_ACOADAGAT1819Z1819Z160_cplx_x(381) | 0.91531 cplx_x(381) → enzyme_ACOADAGAT1819Z1819Z160 | several | - | - | -
enzymeForm_ACOADAGAT1819Z1819Z160_rev_cplx_x(381) | 0.91531 cplx_x(381) → enzyme_ACOADAGAT1819Z1819Z160_rev | several | - | - | -
enzymeForm_ACOADAGAT1819Z1819Z180_cplx_x(380) | 1.38587 cplx_x(380) → enzyme_ACOADAGAT1819Z1819Z180 | several | - | - | -
enzymeForm_ACOADAGAT1819Z1819Z180_rev_cplx_x(380) | 1.38587 cplx_x(380) → enzyme_ACOADAGAT1819Z1819Z180_rev | several | - | - | -
enzymeForm_ACOADAGAT1819Z1819Z180_cplx_x(385) | 1.5791 cplx_x(385) → enzyme_ACOADAGAT1819Z1819Z180 | several | - | - | -
enzymeForm_ACOADAGAT1819Z1819Z180_rev_cplx_x(385) | 1.5791 cplx_x(385) → enzyme_ACOADAGAT1819Z1819Z180_rev | several | - | - | -
enzymeForm_ACOADAGAT1819Z1819Z180_cplx_x(382) | 1.59491 cplx_x(382) → enzyme_ACOADAGAT1819Z1819Z180 | several | - | - | -
enzymeForm_ACOADAGAT1819Z1819Z180_rev_cplx_x(382) | 1.59491 cplx_x(382) → enzyme_ACOADAGAT1819Z1819Z180_rev | several | - | - | -
enzymeForm_ACOADAGAT1819Z1819Z180_cplx_x(384) | 1.56388 cplx_x(384) → enzyme_ACOADAGAT1819Z1819Z180 | several | - | - | -
enzymeForm_ACOADAGAT1819Z1819Z180_rev_cplx_x(384) | 1.56388 cplx_x(384) → enzyme_ACOADAGAT1819Z1819Z180_rev | several | - | - | -
enzymeForm_ACOADAGAT1819Z1819Z180_cplx_x(383) | 1.48851 cplx_x(383) → enzyme_ACOADAGAT1819Z1819Z180 | several | - | - | -
enzymeForm_ACOADAGAT1819Z1819Z180_rev_cplx_x(383) | 1.48851 cplx_x(383) → enzyme_ACOADAGAT1819Z1819Z180_rev | several | - | - | -
enzymeForm_ACOADAGAT1819Z1819Z180_cplx_x(381) | 0.91531 cplx_x(381) → enzyme_ACOADAGAT1819Z1819Z180 | several | - | - | -
enzymeForm_ACOADAGAT1819Z1819Z180_rev_cplx_x(381) | 0.91531 cplx_x(381) → enzyme_ACOADAGAT1819Z1819Z180_rev | several | - | - | -
enzymeForm_ACOADAGAT1819Z1819Z18111Z_cplx_x(380) | 1.38587 cplx_x(380) → enzyme_ACOADAGAT1819Z1819Z18111Z | several | - | - | -
enzymeForm_ACOADAGAT1819Z1819Z18111Z_rev_cplx_x(380) | 1.38587 cplx_x(380) → enzyme_ACOADAGAT1819Z1819Z18111Z_rev | several | - | - | -
enzymeForm_ACOADAGAT1819Z1819Z18111Z_cplx_x(385) | 1.5791 cplx_x(385) → enzyme_ACOADAGAT1819Z1819Z18111Z | several | - | - | -
enzymeForm_ACOADAGAT1819Z1819Z18111Z_rev_cplx_x(385) | 1.5791 cplx_x(385) → enzyme_ACOADAGAT1819Z1819Z18111Z_rev | several | - | - | -
enzymeForm_ACOADAGAT1819Z1819Z18111Z_cplx_x(382) | 1.59491 cplx_x(382) → enzyme_ACOADAGAT1819Z1819Z18111Z | several | - | - | -
enzymeForm_ACOADAGAT1819Z1819Z18111Z_rev_cplx_x(382) | 1.59491 cplx_x(382) → enzyme_ACOADAGAT1819Z1819Z18111Z_rev | several | - | - | -
enzymeForm_ACOADAGAT1819Z1819Z18111Z_cplx_x(384) | 1.56388 cplx_x(384) → enzyme_ACOADAGAT1819Z1819Z18111Z | several | - | - | -
enzymeForm_ACOADAGAT1819Z1819Z18111Z_rev_cplx_x(384) | 1.56388 cplx_x(384) → enzyme_ACOADAGAT1819Z1819Z18111Z_rev | several | - | - | -
enzymeForm_ACOADAGAT1819Z1819Z18111Z_cplx_x(383) | 1.48851 cplx_x(383) → enzyme_ACOADAGAT1819Z1819Z18111Z | several | - | - | -
enzymeForm_ACOADAGAT1819Z1819Z18111Z_rev_cplx_x(383) | 1.48851 cplx_x(383) → enzyme_ACOADAGAT1819Z1819Z18111Z_rev | several | - | - | -
enzymeForm_ACOADAGAT1819Z1819Z18111Z_cplx_x(381) | 0.91531 cplx_x(381) → enzyme_ACOADAGAT1819Z1819Z18111Z | several | - | - | -
enzymeForm_ACOADAGAT1819Z1819Z18111Z_rev_cplx_x(381) | 0.91531 cplx_x(381) → enzyme_ACOADAGAT1819Z1819Z18111Z_rev | several | - | - | -
enzymeForm_ACOADAGAT1819Z1819Z1819Z_cplx_x(380) | 1.38587 cplx_x(380) → enzyme_ACOADAGAT1819Z1819Z1819Z | several | - | - | -
enzymeForm_ACOADAGAT1819Z1819Z1819Z_rev_cplx_x(380) | 1.38587 cplx_x(380) → enzyme_ACOADAGAT1819Z1819Z1819Z_rev | several | - | - | -
enzymeForm_ACOADAGAT1819Z1819Z1819Z_cplx_x(385) | 1.5791 cplx_x(385) → enzyme_ACOADAGAT1819Z1819Z1819Z | several | - | - | -
enzymeForm_ACOADAGAT1819Z1819Z1819Z_rev_cplx_x(385) | 1.5791 cplx_x(385) → enzyme_ACOADAGAT1819Z1819Z1819Z_rev | several | - | - | -
enzymeForm_ACOADAGAT1819Z1819Z1819Z_cplx_x(382) | 1.59491 cplx_x(382) → enzyme_ACOADAGAT1819Z1819Z1819Z | several | - | - | -
enzymeForm_ACOADAGAT1819Z1819Z1819Z_rev_cplx_x(382) | 1.59491 cplx_x(382) → enzyme_ACOADAGAT1819Z1819Z1819Z_rev | several | - | - | -
enzymeForm_ACOADAGAT1819Z1819Z1819Z_cplx_x(384) | 1.56388 cplx_x(384) → enzyme_ACOADAGAT1819Z1819Z1819Z | several | - | - | -
enzymeForm_ACOADAGAT1819Z1819Z1819Z_rev_cplx_x(384) | 1.56388 cplx_x(384) → enzyme_ACOADAGAT1819Z1819Z1819Z_rev | several | - | - | -
enzymeForm_ACOADAGAT1819Z1819Z1819Z_cplx_x(383) | 1.48851 cplx_x(383) → enzyme_ACOADAGAT1819Z1819Z1819Z | several | - | - | -
enzymeForm_ACOADAGAT1819Z1819Z1819Z_rev_cplx_x(383) | 1.48851 cplx_x(383) → enzyme_ACOADAGAT1819Z1819Z1819Z_rev | several | - | - | -
enzymeForm_ACOADAGAT1819Z1819Z1819Z_cplx_x(381) | 0.91531 cplx_x(381) → enzyme_ACOADAGAT1819Z1819Z1819Z | several | - | - | -
enzymeForm_ACOADAGAT1819Z1819Z1819Z_rev_cplx_x(381) | 0.91531 cplx_x(381) → enzyme_ACOADAGAT1819Z1819Z1819Z_rev | several | - | - | -
enzymeForm_ACOADAGAT1819Z1819Z1835Z9Z12Z_cplx_x(380) | 1.38587 cplx_x(380) → enzyme_ACOADAGAT1819Z1819Z1835Z9Z12Z | several | - | - | -
enzymeForm_ACOADAGAT1819Z1819Z1835Z9Z12Z_rev_cplx_x(380) | 1.38587 cplx_x(380) → enzyme_ACOADAGAT1819Z1819Z1835Z9Z12Z_rev | several | - | - | -
enzymeForm_ACOADAGAT1819Z1819Z1835Z9Z12Z_cplx_x(385) | 1.5791 cplx_x(385) → enzyme_ACOADAGAT1819Z1819Z1835Z9Z12Z | several | - | - | -
enzymeForm_ACOADAGAT1819Z1819Z1835Z9Z12Z_rev_cplx_x(385) | 1.5791 cplx_x(385) → enzyme_ACOADAGAT1819Z1819Z1835Z9Z12Z_rev | several | - | - | -
enzymeForm_ACOADAGAT1819Z1819Z1835Z9Z12Z_cplx_x(382) | 1.59491 cplx_x(382) → enzyme_ACOADAGAT1819Z1819Z1835Z9Z12Z | several | - | - | -
enzymeForm_ACOADAGAT1819Z1819Z1835Z9Z12Z_rev_cplx_x(382) | 1.59491 cplx_x(382) → enzyme_ACOADAGAT1819Z1819Z1835Z9Z12Z_rev | several | - | - | -
enzymeForm_ACOADAGAT1819Z1819Z1835Z9Z12Z_cplx_x(384) | 1.56388 cplx_x(384) → enzyme_ACOADAGAT1819Z1819Z1835Z9Z12Z | several | - | - | -
enzymeForm_ACOADAGAT1819Z1819Z1835Z9Z12Z_rev_cplx_x(384) | 1.56388 cplx_x(384) → enzyme_ACOADAGAT1819Z1819Z1835Z9Z12Z_rev | several | - | - | -
enzymeForm_ACOADAGAT1819Z1819Z1835Z9Z12Z_cplx_x(383) | 1.48851 cplx_x(383) → enzyme_ACOADAGAT1819Z1819Z1835Z9Z12Z | several | - | - | -
enzymeForm_ACOADAGAT1819Z1819Z1835Z9Z12Z_rev_cplx_x(383) | 1.48851 cplx_x(383) → enzyme_ACOADAGAT1819Z1819Z1835Z9Z12Z_rev | several | - | - | -
enzymeForm_ACOADAGAT1819Z1819Z1835Z9Z12Z_cplx_x(381) | 0.91531 cplx_x(381) → enzyme_ACOADAGAT1819Z1819Z1835Z9Z12Z | several | - | - | -
enzymeForm_ACOADAGAT1819Z1819Z1835Z9Z12Z_rev_cplx_x(381) | 0.91531 cplx_x(381) → enzyme_ACOADAGAT1819Z1819Z1835Z9Z12Z_rev | several | - | - | -
enzymeForm_ACOADAGAT1819Z1819Z1845Z9Z12Z15Z_cplx_x(380) | 1.38587 cplx_x(380) → enzyme_ACOADAGAT1819Z1819Z1845Z9Z12Z15Z | several | - | - | -
enzymeForm_ACOADAGAT1819Z1819Z1845Z9Z12Z15Z_rev_cplx_x(380) | 1.38587 cplx_x(380) → enzyme_ACOADAGAT1819Z1819Z1845Z9Z12Z15Z_rev | several | - | - | -
enzymeForm_ACOADAGAT1819Z1819Z1845Z9Z12Z15Z_cplx_x(385) | 1.5791 cplx_x(385) → enzyme_ACOADAGAT1819Z1819Z1845Z9Z12Z15Z | several | - | - | -
enzymeForm_ACOADAGAT1819Z1819Z1845Z9Z12Z15Z_rev_cplx_x(385) | 1.5791 cplx_x(385) → enzyme_ACOADAGAT1819Z1819Z1845Z9Z12Z15Z_rev | several | - | - | -
enzymeForm_ACOADAGAT1819Z1819Z1845Z9Z12Z15Z_cplx_x(382) | 1.59491 cplx_x(382) → enzyme_ACOADAGAT1819Z1819Z1845Z9Z12Z15Z | several | - | - | -
enzymeForm_ACOADAGAT1819Z1819Z1845Z9Z12Z15Z_rev_cplx_x(382) | 1.59491 cplx_x(382) → enzyme_ACOADAGAT1819Z1819Z1845Z9Z12Z15Z_rev | several | - | - | -
enzymeForm_ACOADAGAT1819Z1819Z1845Z9Z12Z15Z_cplx_x(384) | 1.56388 cplx_x(384) → enzyme_ACOADAGAT1819Z1819Z1845Z9Z12Z15Z | several | - | - | -
enzymeForm_ACOADAGAT1819Z1819Z1845Z9Z12Z15Z_rev_cplx_x(384) | 1.56388 cplx_x(384) → enzyme_ACOADAGAT1819Z1819Z1845Z9Z12Z15Z_rev | several | - | - | -
enzymeForm_ACOADAGAT1819Z1819Z1845Z9Z12Z15Z_cplx_x(383) | 1.48851 cplx_x(383) → enzyme_ACOADAGAT1819Z1819Z1845Z9Z12Z15Z | several | - | - | -
enzymeForm_ACOADAGAT1819Z1819Z1845Z9Z12Z15Z_rev_cplx_x(383) | 1.48851 cplx_x(383) → enzyme_ACOADAGAT1819Z1819Z1845Z9Z12Z15Z_rev | several | - | - | -
enzymeForm_ACOADAGAT1819Z1819Z1845Z9Z12Z15Z_cplx_x(381) | 0.91531 cplx_x(381) → enzyme_ACOADAGAT1819Z1819Z1845Z9Z12Z15Z | several | - | - | -
enzymeForm_ACOADAGAT1819Z1819Z1845Z9Z12Z15Z_rev_cplx_x(381) | 0.91531 cplx_x(381) → enzyme_ACOADAGAT1819Z1819Z1845Z9Z12Z15Z_rev | several | - | - | -
enzymeForm_DGTSDS1839Z12Z15Z1845Z9Z12Z15Z2_cplx_x(389) | 1.27068 cplx_x(389) → enzyme_DGTSDS1839Z12Z15Z1845Z9Z12Z15Z2 | several | - | - | -
enzymeForm_DGTSDS1839Z12Z15Z1845Z9Z12Z15Z2_rev_cplx_x(389) | 1.27068 cplx_x(389) → enzyme_DGTSDS1839Z12Z15Z1845Z9Z12Z15Z2_rev | several | - | - | -
enzymeForm_DGTSDS1839Z12Z15Z1845Z9Z12Z15Z2_cplx_x(390) | 1.36587 cplx_x(390) → enzyme_DGTSDS1839Z12Z15Z1845Z9Z12Z15Z2 | several | - | - | -
enzymeForm_DGTSDS1839Z12Z15Z1845Z9Z12Z15Z2_rev_cplx_x(390) | 1.36587 cplx_x(390) → enzyme_DGTSDS1839Z12Z15Z1845Z9Z12Z15Z2_rev | several | - | - | -
enzymeForm_DGTSDS1839Z12Z15Z1845Z9Z12Z15Z2_cplx_x(388) | 0.960396 cplx_x(388) → enzyme_DGTSDS1839Z12Z15Z1845Z9Z12Z15Z2 | several | - | - | -
enzymeForm_DGTSDS1839Z12Z15Z1845Z9Z12Z15Z2_rev_cplx_x(388) | 0.960396 cplx_x(388) → enzyme_DGTSDS1839Z12Z15Z1845Z9Z12Z15Z2_rev | several | - | - | -
enzymeForm_PED5DS1801835Z9Z12Z_cplx_x(389) | 1.27068 cplx_x(389) → enzyme_PED5DS1801835Z9Z12Z | several | - | - | -
enzymeForm_PED5DS1801835Z9Z12Z_rev_cplx_x(389) | 1.27068 cplx_x(389) → enzyme_PED5DS1801835Z9Z12Z_rev | several | - | - | -
enzymeForm_PED5DS1801835Z9Z12Z_cplx_x(390) | 1.36587 cplx_x(390) → enzyme_PED5DS1801835Z9Z12Z | several | - | - | -
enzymeForm_PED5DS1801835Z9Z12Z_rev_cplx_x(390) | 1.36587 cplx_x(390) → enzyme_PED5DS1801835Z9Z12Z_rev | several | - | - | -
enzymeForm_PED5DS18111Z1835Z9Z12Z_cplx_x(389) | 1.27068 cplx_x(389) → enzyme_PED5DS18111Z1835Z9Z12Z | several | - | - | -
enzymeForm_PED5DS18111Z1835Z9Z12Z_rev_cplx_x(389) | 1.27068 cplx_x(389) → enzyme_PED5DS18111Z1835Z9Z12Z_rev | several | - | - | -
enzymeForm_PED5DS18111Z1835Z9Z12Z_cplx_x(390) | 1.36587 cplx_x(390) → enzyme_PED5DS18111Z1835Z9Z12Z | several | - | - | -
enzymeForm_PED5DS18111Z1835Z9Z12Z_rev_cplx_x(390) | 1.36587 cplx_x(390) → enzyme_PED5DS18111Z1835Z9Z12Z_rev | several | - | - | -
enzymeForm_PED5DS1819Z1835Z9Z12Z_cplx_x(389) | 1.27068 cplx_x(389) → enzyme_PED5DS1819Z1835Z9Z12Z | several | - | - | -
enzymeForm_PED5DS1819Z1835Z9Z12Z_rev_cplx_x(389) | 1.27068 cplx_x(389) → enzyme_PED5DS1819Z1835Z9Z12Z_rev | several | - | - | -
enzymeForm_PED5DS1819Z1835Z9Z12Z_cplx_x(390) | 1.36587 cplx_x(390) → enzyme_PED5DS1819Z1835Z9Z12Z | several | - | - | -
enzymeForm_PED5DS1819Z1835Z9Z12Z_rev_cplx_x(390) | 1.36587 cplx_x(390) → enzyme_PED5DS1819Z1835Z9Z12Z_rev | several | - | - | -
enzymeForm_PEDS1801829Z12Z_cplx_x(389) | 1.27068 cplx_x(389) → enzyme_PEDS1801829Z12Z | several | - | - | -
enzymeForm_PEDS1801829Z12Z_rev_cplx_x(389) | 1.27068 cplx_x(389) → enzyme_PEDS1801829Z12Z_rev | several | - | - | -
enzymeForm_PEDS1801829Z12Z_cplx_x(390) | 1.36587 cplx_x(390) → enzyme_PEDS1801829Z12Z | several | - | - | -
enzymeForm_PEDS1801829Z12Z_rev_cplx_x(390) | 1.36587 cplx_x(390) → enzyme_PEDS1801829Z12Z_rev | several | - | - | -
enzymeForm_PEDS1801845Z9Z12Z15Z_cplx_x(389) | 1.27068 cplx_x(389) → enzyme_PEDS1801845Z9Z12Z15Z | several | - | - | -